One subsystem of Gut microbiome atlas model msp_0211, a genome-scale metabolic model of Mediterranea massiliensis (metagenomic species pangenome msp_0211): 26 reactions.
The model file names no subsystems; reactions are grouped by the subsystem or pathway that their identifiers have in BiGG, VMH, KEGG or MetaCyc, so a group may be only a fragment of its pathway.

1. serine O-acetyltransferase, EC 2.3.1.30
   Acetyl-CoA + L-Serine => CoA + O-Acetyl-L-serine  (cytosol)

2. O3-Acetyl-L-serine acetate-lyase (adding hydrogen sulfide), EC 2.5.1.47, 2.5.1.65, 4.2.99.8
   H2S + O-Acetyl-L-serine => Acetate + H+ + L-Cysteine  (cytosol)

3. L-Cysteine L-homocysteine-lyase (deaminating), EC 4.1.99.1, 4.4.1.1, 4.4.1.8
   H2O + L-Cysteine => NH3 + Pyruvate + H2S  (cytosol)

4. L-Cystine Lysteine-lyase (deaminating), EC 4.4.1.1, 4.4.1.8
   H2O + L-Cystine <=> NH3 + Pyruvate + Thiocysteine  (cytosol)

5. O-Acetyl-L-homoserine acetate-lyase (adding methanethiol), EC 2.5.1.49, 4.2.99.8, 4.2.99.10
   H2S + O-Acetyl-L-homoserine => Acetate + H+ + Homocysteine  (cytosol)

6. S-Adenosyl-L-methionine:L-homocysteine S-methyltransferase, EC 2.1.1.10
   S-Adenosyl-L-methionine + Homocysteine => S-Adenosyl-homocysteine + L-Methionine + H+  (cytosol)

7. S-Adenosyl-L-homocysteine homocysteinylribohydrolase, EC 3.2.2.9
   H2O + S-Adenosyl-homocysteine <=> Adenine + S-Ribosylhomocysteine  (cytosol)

8. Methylthioadenosine methylthioribohydrolase, EC 3.2.2.16, 3.2.2.9
   H2O + 5-Methylthioadenosine <=> Adenine + 5-Methylthio-D-ribose  (cytosol)

9. 5'-Methylthioadenosine:orthophosphate, EC 2.4.2.28
   Phosphate + H+ + 5-Methylthioadenosine <=> Adenine + methylthioribose-1-phosphate  (cytosol)

10. 5-Methylthio-5-deoxy-D-ribose-1-phosphate ketol-isomerase, EC 5.3.1.23
   methylthioribose-1-phosphate <=> methylthioribulose-1-phosphate  (cytosol)

11. S-Methyl-5-thio-D-ribulose-1-phosphate hydro-lyase, EC 4.2.1.109
   methylthioribulose-1-phosphate => H2O + 2,3-diketo5-methylthio-1-phosphopentane  (cytosol)

12. ATP:L-methione S-adenosyltransferase, EC 2.5.1.6
   H2O + ATP + L-Methionine <=> Phosphate + PPi + S-Adenosyl-L-methionine  (cytosol)

13. S-Adenosyl-L-methionine carboxy-lyase, EC 4.1.1.50
   S-Adenosyl-L-methionine + H+ => CO2 + S-Adenosylmethioninamine  (cytosol)

14. S-Adenosylmethioninamine:putrescine 3-aminopropyltransferase, EC 2.5.1.16
   Putrescine + S-Adenosylmethioninamine => H+ + 5-Methylthioadenosine + Spermidine  (cytosol)

15. S-Adenosylmethioninamine:putrescine 3-aminopropyltransferase, EC 2.5.1.16, 2.5.1.22
   Spermidine + S-Adenosylmethioninamine => H+ + 5-Methylthioadenosine + Spermine  (cytosol)

16. S-Adenosyl-L-methionine:DNA (cytosine-5-)-methyltransferase, EC 2.1.1.37
   S-Adenosyl-L-methionine + DNA cytosine => S-Adenosyl-homocysteine + H+ + DNA 5-methylcytosine  (cytosol)

17. 2-keto-4-methylthiobutyrate transamination, EC 2.6.1.5, 2.6.1.57
   L-Glutamate + 4-methylthio 2-oxobutyrate <=> 2-Oxoglutarate + L-Methionine  (cytosol)

18. L-Cysteine:2-oxoglutarate aminotransferase, EC 2.6.1.3, 2.6.1.1
   2-Oxoglutarate + L-Cysteine <=> L-Glutamate + Mercaptopyruvate  (cytosol)

19. L-Cysteate:2-oxoglutarate aminotransferase, EC 2.6.1.1
   2-Oxoglutarate + L-Cysteate <=> L-Glutamate + 3-Sulfopyruvate  (cytosol)

20. 3-Sulfino-L-alanine:2-oxoglutarate aminotransferase, EC 2.6.1.1
   L-Glutamate + 3-Sulfinopyruvate => 2-Oxoglutarate + 3-Sulfinoalanine  (cytosol)

21. 5-Methyltetrahydrofolate:L-homocysteine S-methyltransferase, EC 2.1.1.13, 2.1.1.14
   5-Methyltetrahydrofolate + Homocysteine => L-Methionine + Tetrahydrofolate  (cytosol)

22. L-Serine hydro-lyase (deaminating), EC 4.3.1.17
   L-Serine <=> H2O + Dehydroalanine  (cytosol)

23. Acetyl-CoA:L-homoserine O-acetyltransferase, EC 2.3.1.31
   Acetyl-CoA + L-Homoserine => CoA + O-Acetyl-L-homoserine  (cytosol)

24. O-Acetyl-L-homoserine acetate-lyase (adding methanethiol), EC 2.5.1.49
   H2S2O3 + O-Acetyl-L-homoserine + trdrd => Acetate + Sulfite + Homocysteine + trdox  (cytosol)

25. Succinyl-CoA:L-homoserine O-succinyltransferase, EC 2.3.1.46
   Succinyl-CoA + L-Homoserine => CoA + O-Succinyl-L-homoserine  (cytosol)

26. L-methionine:oxidized-thioredoxin S-oxidoreductase, EC 1.8.4.13, 1.8.4.14
   L-Methionine S-oxide + trdrd => H2O + L-Methionine + trdox  (cytosol)

Subsystem: Cysteine and methionine metabolism